Glycolysis / Gluconeogenesis in Bilophila wadsworthia (metagenomic species pangenome msp_0110)
Subsystem of Gut microbiome atlas model msp_0110, a genome-scale metabolic model of Bilophila wadsworthia (metagenomic species pangenome msp_0110). It holds 20 reactions.
The model file names no subsystems; reactions are grouped by the subsystem or pathway that their identifiers have in BiGG, VMH, KEGG or MetaCyc, so a group may be only a fragment of its pathway.

reaction | equation | compartment | EC | gene rule | PMID
2-Phospho-D-glycerate hydro-lyase | 2-Phospho-D-glycerate <-> H2O + Phosphoenolpyruvate | cytosol | 4.2.1.11 | - | -
ATP:pyruvate O2-phosphotransferase | ADP + Phosphoenolpyruvate -> ATP + Pyruvate | cytosol | 2.7.1.40 | - | -
pyruvate:thiamin diphosphate acetaldehydetransferase | Pyruvate + TPP + H+ -> CO2 + 2-Hydroxyethyl-ThPP | cytosol | 1.2.4.1, 2.2.1.6, 4.1.1.1 | - | -
pyruvate:ferredoxin 2-oxidoreductase (CoA-acetylating) | CoA + Pyruvate + 2 Oxidizedferredoxin -> CO2 + Acetyl-CoA + 2 H+ + 2 Reducedferredoxin | cytosol | 1.2.7.1 | - | -
Acetate:CoA ligase (ADP-forming) | ATP + CoA + Acetate <-> ADP + Phosphate + Acetyl-CoA | cytosol | 6.2.1.13 | - | -
acetyl-CoA:enzyme N6-(dihydrolipoyl)lysine S-acetyltransferase | Acetyl-CoA + Dihydrolipoamide <-> CoA + S-Acetyldihydrolipoamide | cytosol | 2.3.1.12 | - | -
Ethanol:NAD+ oxidoreductase | NAD + Ethanol <-> NADH + H+ + Acetaldehyde | cytosol | 1.1.1.1, 1.1.1.71 | - | -
Acetaldehyde:NAD+ oxidoreductase | H2O + NAD + Acetaldehyde -> NADH + Acetate + 2 H+ | cytosol | 1.2.1.3, 1.2.1.5 | - | -
alpha-D-Glucose 1-phosphate 1,6-phosphomutase | Glucose-1-phosphate <-> D-glucose-6-phosphate | cytosol | 5.4.2.2, 5.4.2.5 | - | -
alpha-D-Glucose 6-phosphate ketol-isomerase | D-glucose-6-phosphate <-> beta-D-Glucose 6-phosphate | cytosol | 5.1.3.15, 5.3.1.9 | - | -
beta-D-Glucose 6-phosphate ketol-isomerase | beta-D-Glucose 6-phosphate <-> D-fructose-6-phosphate | cytosol | 5.3.1.9 | - | -
D-Glyceraldehyde-3-phosphate ketol-isomerase | Glyceraldehyde3-phosphate <-> Glycerone-phosphate | cytosol | 5.3.1.1 | - | -
D-Glyceraldehyde-3-phosphate:NAD+ oxidoreductase(phosphorylating) | NAD + Phosphate + Glyceraldehyde3-phosphate <-> NADH + 1,3-Bisphospho-D-glycerate | cytosol | 1.2.1.12, 1.2.1.13, 1.2.1.59 | - | -
ATP:3-phospho-D-glycerate 1-phosphotransferase | ADP + 1,3-Bisphospho-D-glycerate -> ATP + H+ + 3-Phosphoglycerate | cytosol | 2.7.2.3 | - | -
2-Phospho-D-glycerate 2,3-phosphomutase | 2-Phospho-D-glycerate <-> 3-Phosphoglycerate | cytosol | 5.4.2.1, 5.4.2.4 | - | -
alpha-D-Glucose 1-epimerase | D-Glucose <-> beta-D-Glucose | cytosol | 5.1.3.3 | - | -
ATP:D-glucose 6-phosphotransferase | ATP + beta-D-Glucose -> ADP + beta-D-Glucose 6-phosphate | cytosol | 2.7.1.1, 2.7.1.2 | - | -
Protein-N(pai)-phosphohistidine:sugar N(pai)-phosphotransferase | D-Glucose + H+ + Protein N-pros-phosphohistidine -> D-glucose-6-phosphate + Protein histidine | cytosol | 2.7.1.69 | - | -
Protein-N(pai)-phosphohistidine:sugar N(pai)-phosphotransferase | H+ + Salicin + Protein N-pros-phosphohistidine -> Salicin-6P + Protein histidine | cytosol | 2.7.1.69 | - | -
Protein-N(pai)-phosphohistidine:sugar N(pai)-phosphotransferase | H+ + Ursin + Protein N-pros-phosphohistidine -> Arbutin-6P + Protein histidine | cytosol | 2.7.1.69 | - | -